Intracellular demand in Acinetobacter baumannii AYE
Subsystem of iCN718 (mtefagh/sparseQFCA.jl), a genome-scale metabolic model of Acinetobacter baumannii AYE. It holds 7 reactions and 3 genes.
The model file names no subsystems; reactions are grouped by the subsystem or pathway that their identifiers have in BiGG, VMH, KEGG or MetaCyc, so a group may be only a fragment of its pathway.

1. DM_lps_c
   5.4 H+ [extracellular space] + 0.0455362 Indole [cytosol] + Lps c [cytosol] + 62.7214 5-Phospho-alpha-D-ribose 1-diphosphate [cytosol] + 0.0455362 L-Serine [cytosol] + 62.7214 Uracil [cytosol] + 5.4 L-Valine [extracellular space] + 7.28306e-14 D-Xylose [extracellular space] => 0.0455362 H2O [cytosol] + 5.4 H+ [cytosol] + 62.7214 Diphosphate [cytosol] + 0.0455362 L-Tryptophan [cytosol] + 62.7214 UMP C9H11N2O9P [cytosol] + 5.4 L-Valine [cytosol] + 7.28306e-14 D-Xylulose 5-phosphate [cytosol]
   Genes: ABAYE_RS10020 and ABAYE_RS15190 and ABAYE_RS08425

2. DM_lipids_c
   2.7 H+ [extracellular space] + 0.00229897 Indole [cytosol] + Lipids c [cytosol] + 34.1212 5-Phospho-alpha-D-ribose 1-diphosphate [cytosol] + 0.00229897 L-Serine [cytosol] + 34.1212 Uracil [cytosol] + 2.7 L-Valine [extracellular space] + 0.703785 D-Xylose [extracellular space] => 0.00229897 H2O [cytosol] + 2.7 H+ [cytosol] + 34.1212 Diphosphate [cytosol] + 0.00229897 L-Tryptophan [cytosol] + 34.1212 UMP C9H11N2O9P [cytosol] + 2.7 L-Valine [cytosol] + 0.703785 D-Xylulose 5-phosphate [cytosol]
   Genes: ABAYE_RS10020 and ABAYE_RS15190 and ABAYE_RS08425

3. DM_cav_c
   Cav c [cytosol] + 2.63498e-14 H+ [extracellular space] + 0.142532 Indole [cytosol] + 48.9677 5-Phospho-alpha-D-ribose 1-diphosphate [cytosol] + 0.142532 L-Serine [cytosol] + 48.9677 Uracil [cytosol] + 2.63498e-14 L-Valine [extracellular space] + 3.47479 D-Xylose [extracellular space] => 0.142532 H2O [cytosol] + 2.63498e-14 H+ [cytosol] + 48.9677 Diphosphate [cytosol] + 0.142532 L-Tryptophan [cytosol] + 48.9677 UMP C9H11N2O9P [cytosol] + 2.63498e-14 L-Valine [cytosol] + 3.47479 D-Xylulose 5-phosphate [cytosol]
   Genes: ABAYE_RS10020 and ABAYE_RS15190 and ABAYE_RS08425

4. DM PROTEIN (DM_protein_c)
   5.4 H+ [extracellular space] + 0.0887733 Indole [cytosol] + protein [cytosol] + 144.333 5-Phospho-alpha-D-ribose 1-diphosphate [cytosol] + 0.0887733 L-Serine [cytosol] + 144.333 Uracil [cytosol] + 5.4 L-Valine [extracellular space] + 3.97904e-13 D-Xylose [extracellular space] => 0.0887733 H2O [cytosol] + 5.4 H+ [cytosol] + 144.333 Diphosphate [cytosol] + 0.0887733 L-Tryptophan [cytosol] + 144.333 UMP C9H11N2O9P [cytosol] + 5.4 L-Valine [cytosol] + 3.97904e-13 D-Xylulose 5-phosphate [cytosol]
   Genes: ABAYE_RS10020 and ABAYE_RS15190 and ABAYE_RS08425

5. DM_phospholipid_c
   5.4 H+ [extracellular space] + 0.0455362 Indole [cytosol] + Phospholipid c [cytosol] + 16.3226 5-Phospho-alpha-D-ribose 1-diphosphate [cytosol] + 0.0455362 L-Serine [cytosol] + 16.3226 Uracil [cytosol] + 5.4 L-Valine [extracellular space] + 0.657953 D-Xylose [extracellular space] => 0.0455362 H2O [cytosol] + 5.4 H+ [cytosol] + 16.3226 Diphosphate [cytosol] + 0.0455362 L-Tryptophan [cytosol] + 16.3226 UMP C9H11N2O9P [cytosol] + 5.4 L-Valine [cytosol] + 0.657953 D-Xylulose 5-phosphate [cytosol]
   Genes: ABAYE_RS10020 and ABAYE_RS15190 and ABAYE_RS08425

6. DM_rna_c
   5.4 H+ [extracellular space] + 0.0221933 Indole [cytosol] + 2.64809 5-Phospho-alpha-D-ribose 1-diphosphate [cytosol] + RNA c [cytosol] + 0.0221933 L-Serine [cytosol] + 2.64809 Uracil [cytosol] + 5.4 L-Valine [extracellular space] + 7.10543e-14 D-Xylose [extracellular space] => 0.0221933 H2O [cytosol] + 5.4 H+ [cytosol] + 2.64809 Diphosphate [cytosol] + 0.0221933 L-Tryptophan [cytosol] + 2.64809 UMP C9H11N2O9P [cytosol] + 5.4 L-Valine [cytosol] + 7.10543e-14 D-Xylulose 5-phosphate [cytosol]
   Genes: ABAYE_RS10020 and ABAYE_RS15190 and ABAYE_RS08425

Boundary reactions, cytosol, leaves the system: L-Methionine.